Murein Biosynthesis in an organism or community that the file does not name
Subsystem of CP022560 (sDiegoMart/coralme), a genome-scale metabolic model of an organism or community that the file does not name. It holds 12 reactions and 9 genes.
The model file names no subsystems; reactions are grouped by the subsystem or pathway that their identifiers have in BiGG, VMH, KEGG or MetaCyc, so a group may be only a fragment of its pathway.

- H2O + Two linked disacharide pentapeptide and tripeptide murein units (uncrosslinked, middle of chain) -> D-Alanine + Two linked disacharide tetrapeptide and tripeptide murein units (uncrosslinked, middle of chain) in the periplasm. Murein D,D-carboxypeptidase (murein5p3p) (periplasm) (EC 3.4.16.4, 3.4.21.-), encoded by G_PA14_12100 or G_PA14_24690.
- 2 Undecaprenyl-diphospho-N-acetylmuramoyl-(N-acetylglucosamine)-L-ala-D-glu-meso-2,6-diaminopimeloyl-D-ala-D-ala [cytosol] -> 2 H+ [cytosol] + 2 Undecaprenyl diphosphate [cytosol] + Two linked disacharide pentapeptide murein units (uncrosslinked, middle of chain) [periplasm]. Murein polymerizing transglycosylase (EC 2.4.1.-, 2.4.1.129), encoded by (G_PA14_62200 and G_PA14_57360 and G_PA14_60390) or (G_PA14_66670 and G_PA14_57360 and G_PA14_60390) or (G_PA14_04950 and G_PA14_57360 and G_PA14_60390).
- Two linked disacharide pentapeptide murein units (uncrosslinked, middle of chain) -> D-Alanine + Two disacharide linked murein units, pentapeptide crosslinked tetrapeptide (A2pm->D-ala) (middle of chain) in the periplasm. Murein crosslinking transpeptidase 1A:(A2pm->D-ala) (periplasm) (EC 2.4.1.-, 2.4.1.129), encoded by G_PA14_12060 or G_PA14_57425 or G_PA14_62200 or G_PA14_66670.
- H2O + Two disacharide linked murein units, pentapeptide crosslinked tetrapeptide (A2pm->D-ala) (middle of chain) -> D-Alanine + Two disacharide linked murein units, tetrapeptide corsslinked tetrapeptide (A2pm->D-ala) (middle of chain) in the periplasm. Murein D,D-carboxypeptidase (murein5px4p) (periplasm) (EC 3.4.16.4, 3.4.21.-), encoded by G_PA14_12100 or G_PA14_24690.
- H2O + Two disacharide linked murein units, pentapeptide crosslinked tetrapeptide (A2pm->D-ala) (middle of chain) -> D-Alanyl-D-alanine + Two disacharide linked murein units, tripeptide crosslinked tetrapeptide (A2pm->D-ala) (middle of chain) in the periplasm. Murein L,D-carboxypeptidase (murein5px4p) (periplasm) (EC 3.4.17.13), no gene assigned.
- Two linked disacharide pentapeptide murein units (uncrosslinked, middle of chain) -> D-Alanyl-D-alanine + Two disacharide linked murein units, pentapeptide corsslinked tripeptide (A2pm->A2pm) (middle of chain) in the periplasm. Murein crosslinking transpeptidase 1B:(A2pm->A2pm) (periplasm) (EC 2.4.1.-, 2.4.1.129), encoded by G_PA14_62200 or G_PA14_66670.
- H2O + Two disacharide linked murein units, pentapeptide corsslinked tripeptide (A2pm->A2pm) (middle of chain) -> D-Alanyl-D-alanine + Two disacharide linked murein units, tripeptide crosslinked tripeptide (A2pm->A2pm) (middle of chain) in the periplasm. Murein L,D-carboxypeptidase (murein5px3p) (periplasm) (EC 3.4.17.13), no gene assigned.
- H2O + Two linked disacharide pentapeptide murein units (uncrosslinked, middle of chain) -> D-Alanine + Two linked disacharide pentapeptide and tetrapeptide murein units (uncrosslinked, middle of chain) in the periplasm. Murein D,D-carboxypeptidase (murein5p5p) (periplasm) (EC 3.4.16.4, 3.4.21.-), encoded by G_PA14_12100 or G_PA14_24690.
- H2O + Two linked disacharide pentapeptide and tetrapeptide murein units (uncrosslinked, middle of chain) -> D-Alanine + Two linked disacharide tetrapeptide murein units (uncrosslinked, middle of chain) in the periplasm. Murein D,D-carboxypeptidase (murein5p4p) (periplasm) (EC 3.4.16.4, 3.4.21.-), encoded by G_PA14_12100 or G_PA14_24690.
- Undecaprenyl-diphospho-N-acetylmuramoyl-(N-acetylglucosamine)-L-ala-D-glu-meso-2,6-diaminopimeloyl-D-ala-D-ala [cytosol] + Two linked disacharide pentapeptide murein units (uncrosslinked, middle of chain) [periplasm] -> H+ [cytosol] + Undecaprenyl diphosphate [cytosol] + Three linked disacharide pentapeptide murein units (uncrosslinked, middle of chain) [periplasm]. Murein polymerizing transglycosylase 2 (three linked units) (EC 2.4.1.-, 2.4.1.129), encoded by (G_PA14_62200 and G_PA14_57360 and G_PA14_60390) or (G_PA14_66670 and G_PA14_57360 and G_PA14_60390) or (G_PA14_04950 and G_PA14_57360 and G_PA14_60390).
- Three linked disacharide pentapeptide murein units (uncrosslinked, middle of chain) -> 2 D-Alanine + Three disacharide linked murein units (pentapeptide crosslinked tetrapeptide (A2pm->D-ala) tetrapeptide corsslinked tetrapeptide (A2pm->D-ala)) (middle of chain) in the periplasm. Murein crosslinking transpeptidase 1A:(A2pm->D-ala) (periplasm) (EC 2.4.1.-, 2.4.1.129), encoded by G_PA14_57425 or G_PA14_66670 or G_PA14_62200.
- H2O + Three disacharide linked murein units (pentapeptide crosslinked tetrapeptide (A2pm->D-ala) tetrapeptide corsslinked tetrapeptide (A2pm->D-ala)) (middle of chain) -> D-Alanine + Three disacharide linked murein units (tetrapeptide crosslinked tetrapeptide (A2pm->D-ala) & tetrapeptide corsslinked tetrapeptide (A2pm->D-ala)) (middle of chain) in the periplasm. Murein D,D-carboxypeptidase (murein5px4px4p) (periplasm) (EC 3.4.16.4, 3.4.21.-), encoded by G_PA14_12100 or G_PA14_24690.

Genes: G_PA14_12060, G_PA14_57425, G_PA14_62200, G_PA14_66670, G_PA14_12100, G_PA14_24690, G_PA14_57360, G_PA14_60390, G_PA14_04950